Metabolic pathways - Polynucleobacter duraquae (part 5 of 6)
KEGG pathway pdq01100
Organism: Polynucleobacter duraquae (Prokaryotes > Bacteria > Betaproteobacteria > Polynucleobacter)
Genes are placed on KEGG's reference pathway by orthology. The organism may not use every step.

Further reactions:
  8-Amino-7-(carboxyamino)nonanoate <=> Dethiobiotin. 8-Amino-7-(carboxyamino)nonanoate + ATP <=> Dethiobiotin + ADP + Orthophosphate (R12934, EC 6.3.3.3). Catalysed by dethiobiotin synthetase: CL55_00001540.
  L-Histidine <=> Hercynine. L-Histidine + 3 S-Adenosyl-L-methionine + H+ <=> Hercynine + 3 S-Adenosyl-L-homocysteine (R01169, EC 2.1.1.44). Catalysed by L-histidine Nalpha-methyltransferase: CL55_00005030.
  gamma-Carotene <=> 1'-Hydroxy-gamma-carotene. gamma-Carotene + H2O <=> 1'-Hydroxy-gamma-carotene (R07516, EC 4.2.1.131). Catalysed by carotenoid 1,2-hydratase: CL55_00013480.
  1'-Hydroxy-1',2'-dihydro-beta,psi-caroten-4'-one <=> Thiothece-474. 1'-Hydroxy-1',2'-dihydro-beta,psi-caroten-4'-one + S-Adenosyl-L-methionine <=> Thiothece-474 + S-Adenosyl-L-homocysteine (R12753, EC 2.1.1.210). Catalysed by demethylspheroidene O-methyltransferase: CL55_00013610.
  1D-myo-Inositol 3-phosphate <=> myo-Inositol. 1D-myo-Inositol 3-phosphate + H2O <=> myo-Inositol + Orthophosphate (R01187, EC 3.1.3.25). Catalysed by myo-inositol-1(or 4)-monophosphatase: CL55_00009710.
  (S)-Malate <=> Pyruvate + CO2. (S)-Malate + NADP+ <=> Pyruvate + CO2 + NADPH + H+ (R00216, EC 1.1.1.40). Catalysed by malate dehydrogenase (oxaloacetate-decarboxylating)(NADP+): CL55_00002290.
  Sulfite <=> Hydrogen sulfide. Hydrogen sulfide + 3 NADP+ + 3 H2O <=> Sulfite + 3 NADPH + 3 H+ (R00858, EC 1.8.1.2). Catalysed by sulfite reductase (NADPH) hemoprotein beta-component: CL55_00003530.
  Dihydrolipoylprotein <=> Lipoylprotein. Dihydrolipoylprotein + NAD+ <=> Lipoylprotein + NADH + H+ (R03815, EC 1.8.1.4). Catalysed by dihydrolipoyl dehydrogenase: CL55_00009590, CL55_00011460.
  UDP-alpha-D-galactose <=> UDP-glucose. UDP-glucose <=> UDP-alpha-D-galactose (R00291, EC 5.1.3.2). Catalysed by UDP-glucose 4-epimerase: CL55_00002570.
  2-Oxo-2,3-dihydrofuran-5-acetate <=> 3-Oxoadipate. 2-Oxo-2,3-dihydrofuran-5-acetate + H2O <=> 3-Oxoadipate (R02991, EC 3.1.1.24). Catalysed by 3-oxoadipate enol-lactonase: CL55_00003580.
  1-Acyl-sn-glycerol 3-phosphate <=> Phosphatidate. Phosphatidate + CoA <=> 1-Acyl-sn-glycerol 3-phosphate + Acyl-CoA (R02241, EC 2.3.1.51). Catalysed by 1-acyl-sn-glycerol-3-phosphate acyltransferase: CL55_00008130, CL55_00018510.
  (S)-1-Pyrroline-5-carboxylate <=> L-Proline. L-Proline + NAD+ <=> (S)-1-Pyrroline-5-carboxylate + NADH + H+ (R01248, EC 1.5.1.2). Catalysed by pyrroline-5-carboxylate reductase: CL55_00017700.
  Succinate semialdehyde <=> Succinate. Succinate semialdehyde + NAD+ + H2O <=> Succinate + NADH + H+ (R00713, EC 1.2.1.16). Catalysed by succinate-semialdehyde dehydrogenase / glutarate-semialdehyde dehydrogenase: CL55_00002730, CL55_00016710.
  Succinate semialdehyde <=> Succinate. Succinate semialdehyde + NADP+ + H2O <=> Succinate + NADPH + H+ (R00714, EC 1.2.1.16, 1.2.1.79). Catalysed by succinate-semialdehyde dehydrogenase / glutarate-semialdehyde dehydrogenase: CL55_00002730, CL55_00016710.
  Prephenate <=> L-Arogenate. Oxaloacetate + L-Arogenate <=> L-Aspartate + Prephenate (R01731, EC 2.6.1.57). Catalysed by aromatic-amino-acid transaminase: CL55_00014630.
  L-Arogenate <=> L-Phenylalanine. L-Arogenate <=> L-Phenylalanine + H2O + CO2 (R00691, EC 4.2.1.51). Catalysed by chorismate mutase / prephenate dehydratase: CL55_00015840.
  D-Glucose 1-phosphate <=> D-Glucose 6-phosphate (R08639, EC 5.4.2.2). Catalysed by phosphomannomutase / phosphoglucomutase: CL55_00007120.
  Hexadecanoic acid <=> Palmitoyl-CoA. ATP + Hexadecanoic acid + CoA <=> AMP + Palmitoyl-CoA + Diphosphate (R01280, EC 6.2.1.3). Catalysed by long-chain-fatty-acid---CoA ligase: CL55_00009890, CL55_00009900, CL55_00016800.
  Ubiquinone + NADH + H+ => Ubiquinol + NAD+. Ubiquinone + NADH + H+ + 4 H+ <=> Ubiquinol + NAD+ + 4 H+ (R11945, EC 7.1.1.2). Catalysed by NADH-quinone oxidoreductase subunit A: CL55_00007550; NADH-quinone oxidoreductase subunit B: CL55_00007560; NADH-quinone oxidoreductase subunit C: CL55_00007570; NADH-quinone oxidoreductase subunit D: CL55_00007580; NADH-quinone oxidoreductase subunit E: CL55_00007590; NADH-quinone oxidoreductase subunit F: CL55_00007600; NADH-quinone oxidoreductase subunit G: CL55_00007610; NADH-quinone oxidoreductase subunit H: CL55_00007620; NADH-quinone oxidoreductase subunit I: CL55_00007630; NADH-quinone oxidoreductase subunit J: CL55_00007640; NADH-quinone oxidoreductase subunit K: CL55_00007650; NADH-quinone oxidoreductase subunit L: CL55_00007660; NADH-quinone oxidoreductase subunit M: CL55_00007670; NADH-quinone oxidoreductase subunit N: CL55_00007680.
  D-Ribose 5-phosphate <=> 5-Phospho-alpha-D-ribose 1-diphosphate. ATP + D-Ribose 5-phosphate <=> AMP + 5-Phospho-alpha-D-ribose 1-diphosphate (R01049, EC 2.7.6.1). Catalysed by ribose-phosphate pyrophosphokinase: CL55_00019050.
  Thiosulfate <=> Sulfate. Thiosulfate + 5 H2O + 8 Ferricytochrome c <=> 2 Sulfate + 8 Ferrocytochrome c + 10 H+ (R10151). Catalysed by L-cysteine S-thiosulfotransferase: CL55_00006900, CL55_00010930; L-cysteine S-thiosulfotransferase: CL55_00006870, CL55_00010920; S-sulfosulfanyl-L-cysteine sulfohydrolase: CL55_00010910; sulfane dehydrogenase subunit SoxC: CL55_00010970; sulfur-oxidizing protein SoxY: CL55_00006880, CL55_00010950; sulfur-oxidizing protein SoxZ: CL55_00006890, CL55_00010940; S-disulfanyl-L-cysteine oxidoreductase SoxD: CL55_00010960.
  Hydrogen sulfide <=> Sulfur. Hydrogen sulfide + 2 Ferricytochrome c <=> Sulfur + 2 Ferrocytochrome c + 2 H+ (R09499, EC 1.8.2.3). Catalysed by sulfide dehydrogenase [flavocytochrome c] flavoprotein chain: CL55_00006360; cytochrome subunit of sulfide dehydrogenase: CL55_00006370.
  2-Oxoadipate <=> Glutaryl-CoA. 2-Oxoadipate + CoA + NAD+ <=> Glutaryl-CoA + CO2 + NADH + H+ (R01933, EC 1.2.1.-). Catalysed by dihydrolipoyl dehydrogenase: CL55_00009590, CL55_00011460; 2-oxoglutarate dehydrogenase E2 component (dihydrolipoamide succinyltransferase): CL55_00009580.
  Presqualene diphosphate <=> 4,4'-Diapophytoene. Presqualene diphosphate <=> 4,4'-Diapophytoene + Diphosphate (R09793, EC 2.5.1.96). Catalysed by 4,4'-diapophytoene synthase: CL55_00001930.
  Malonyl-[acyl-carrier protein] + Hexadecanoyl-[acp] <=> 3-Oxostearoyl-[acp]. Hexadecanoyl-[acp] + Malonyl-[acyl-carrier protein] <=> 3-Oxostearoyl-[acp] + Acyl-carrier protein + CO2 (R07762, EC 2.3.1.179). Catalysed by 3-oxoacyl-[acyl-carrier-protein] synthase II: CL55_00015200.
  3-Oxostearoyl-[acp] <=> (3R)-3-Hydroxyoctadecanoyl-[acyl-carrier protein]. 3-Oxostearoyl-[acp] + NADPH + H+ <=> (3R)-3-Hydroxyoctadecanoyl-[acyl-carrier protein] + NADP+ (R07763, EC 1.1.1.100). Catalysed by 3-oxoacyl-[acyl-carrier protein] reductase: CL55_00002190, CL55_00003400, CL55_00003430, CL55_00007360, CL55_00015220, CL55_00016720.
  (3R)-3-Hydroxyoctadecanoyl-[acyl-carrier protein] <=> (2E)-Octadecenoyl-[acp]. (3R)-3-Hydroxyoctadecanoyl-[acyl-carrier protein] <=> (2E)-Octadecenoyl-[acp] + H2O (R07764, EC 2.3.1.-, 4.2.1.-). Catalysed by 3-hydroxyacyl-[acyl-carrier-protein] dehydratase: CL55_00013980.
  (2E)-Octadecenoyl-[acp] <=> Octadecanoyl-[acyl-carrier protein]. (2E)-Octadecenoyl-[acp] + NADH + H+ <=> Octadecanoyl-[acyl-carrier protein] + NAD+ (R07765, EC 1.3.1.9). Catalysed by enoyl-[acyl-carrier protein] reductase I: CL55_00006460.
  CoA <=> Acyl-carrier protein. CoA + Apo-[acyl-carrier protein] <=> Adenosine 3',5'-bisphosphate + Acyl-carrier protein (R01625, EC 2.7.8.7). Catalysed by holo-[acyl-carrier protein] synthase: CL55_00015120.
  Acetyl-CoA <=> Malonyl-CoA. Malonyl-CoA <=> Acetyl-CoA + CO2 (R00233, EC 4.1.1.9). Catalysed by malonyl-CoA decarboxylase: CL55_00005400.
  Acetoacetyl-CoA <=> Acetoacetate. Succinyl-CoA + Acetoacetate <=> Succinate + Acetoacetyl-CoA (R00410, EC 2.8.3.5). Catalysed by 3-oxoacid CoA-transferase subunit A: CL55_00009260; 3-oxoacid CoA-transferase subunit B: CL55_00009270.
  Acetoacetyl-CoA <=> (S)-3-Hydroxybutanoyl-CoA. (S)-3-Hydroxybutanoyl-CoA + NADP+ <=> Acetoacetyl-CoA + NADPH + H+ (R01976, EC 1.1.1.157). Catalysed by 3-hydroxybutyryl-CoA dehydrogenase: CL55_00006320, CL55_00011320, CL55_00016080.
  (R)-3-Hydroxybutanoyl-CoA <=> Poly-beta-hydroxybutyrate. n (R)-3-Hydroxybutanoyl-CoA <=> Poly-beta-hydroxybutyrate + n CoA (R04254, EC 2.3.1.304). Catalysed by poly[(R)-3-hydroxyalkanoate] polymerase subunit PhaC: CL55_00010290.
  Poly-beta-hydroxybutyrate <=> (R)-3-((R)-3-Hydroxybutanoyloxy)butanoate. Poly-beta-hydroxybutyrate + H2O <=> Poly[(R)-3-hydroxybutanoate]x + (R)-3-((R)-3-Hydroxybutanoyloxy)butanoate (R05118, EC 3.1.1.75). Catalysed by poly(3-hydroxybutyrate) depolymerase: CL55_00014640.
  3-Oxopropanoate <=> beta-Alanine. L-Alanine + 3-Oxopropanoate <=> Pyruvate + beta-Alanine (R00907, EC 2.6.1.18). Catalysed by beta-alanine--pyruvate transaminase: CL55_00006820.
  Methylmalonate <=> (R)-Methylmalonyl-CoA. Methylmalonate + CoA + ATP <=> (R)-Methylmalonyl-CoA + AMP + Diphosphate (R03383, EC 6.2.1.-). Catalysed by malonyl-CoA/methylmalonyl-CoA synthetase: CL55_00005420.
  2,5-Dichloro-4-oxohex-2-enedioate <=> 2,5-Dichloro-carboxymethylenebut-2-en-4-olide. 2,5-Dichloro-carboxymethylenebut-2-en-4-olide + H2O <=> 2,5-Dichloro-4-oxohex-2-enedioate (R06835, EC 3.1.1.45). Catalysed by carboxymethylenebutenolidase: CL55_00017050.
  L-Glutamate <=> L-Glutamine. L-Glutamine + H2O <=> L-Glutamate + Ammonia (R00256, EC 6.3.5.5). Catalysed by carbamoyl-phosphate synthase large subunit: CL55_00007840; carbamoyl-phosphate synthase small subunit: CL55_00007830.
  L-Glutamate <=> D-Glutamate (R00260, EC 5.1.1.3). Catalysed by glutamate racemase: CL55_00007000.
  2-Oxoglutarate <=> L-Glutamate. 2 L-Glutamate + NADP+ <=> L-Glutamine + 2-Oxoglutarate + NADPH + H+ (R00114, EC 1.4.1.13). Catalysed by glutamate synthase (NADPH) large chain: CL55_00000920; glutamate synthase (NADPH) small chain: CL55_00000930.
  Glyoxylate <=> 2-Hydroxy-3-oxopropanoate. 2 Glyoxylate <=> 2-Hydroxy-3-oxopropanoate + CO2 (R00013, EC 4.1.1.47). Catalysed by tartronate-semialdehyde synthase: CL55_00010570.
  Glyoxylate <=> Glycolate. Glycolate + NADP+ <=> Glyoxylate + NADPH + H+ (R00465, EC 1.1.1.79). Catalysed by glyoxylate/hydroxypyruvate/2-ketogluconate reductase: CL55_00015380.
  Glyoxylate <=> Glycolate. Glycolate + Acceptor <=> Glyoxylate + Reduced acceptor (R00476, EC 1.1.99.14). Catalysed by glycolate dehydrogenase FAD-linked subunit: CL55_00017660; glycolate dehydrogenase FAD-binding subunit: CL55_00017670; glycolate dehydrogenase iron-sulfur subunit: CL55_00017680.
  L-Serine + Glyoxylate <=> Glycine + Hydroxypyruvate. L-Serine + Pyruvate <=> Hydroxypyruvate + L-Alanine (R00585, EC 2.6.1.51). Catalysed by alanine-glyoxylate transaminase / serine-glyoxylate transaminase / serine-pyruvate transaminase: CL55_00005170.
  Hydroxypyruvate <=> 2-Hydroxy-3-oxopropanoate (R01394, EC 5.3.1.22). Catalysed by hydroxypyruvate isomerase: CL55_00010580.
  Pyruvate <=> (S)-Lactate. (S)-Lactate + 2 Ferricytochrome c <=> Pyruvate + 2 Ferrocytochrome c + 2 H+ (R00196, EC 1.1.2.3). Catalysed by L-lactate dehydrogenase (cytochrome): CL55_00012720.
  Acetate <=> Acetyl adenylate. ATP + Acetate <=> Diphosphate + Acetyl adenylate (R00316, EC 6.2.1.1). Catalysed by acetyl-CoA synthetase: CL55_00007020.
  Acetyl adenylate <=> Acetyl-CoA. Acetyl adenylate + CoA <=> AMP + Acetyl-CoA (R00236, EC 6.2.1.1). Catalysed by acetyl-CoA synthetase: CL55_00007020.
  Pyruvate <=> Acetyl-CoA. Pyruvate + CoA + NAD+ <=> Acetyl-CoA + CO2 + NADH + H+ (R00209, EC 1.2.1.104). Catalysed by pyruvate dehydrogenase E1 component: CL55_00011480; dihydrolipoyl dehydrogenase: CL55_00009590, CL55_00011460; pyruvate dehydrogenase E2 component (dihydrolipoyllysine-residue acetyltransferase): CL55_00011470.
  D-Alanine <=> D-Alanyl-D-alanine. ATP + 2 D-Alanine <=> ADP + Orthophosphate + D-Alanyl-D-alanine (R01150, EC 6.3.2.4). Catalysed by D-alanine-D-alanine ligase: CL55_00001700.
  Pyruvate <=> Mercaptopyruvate. Mercaptopyruvate + Thioredoxin <=> Hydrogen sulfide + Pyruvate + Thioredoxin disulfide (R03105, EC 2.8.1.2). Catalysed by thiosulfate/3-mercaptopyruvate sulfurtransferase: CL55_00017030.
  L-Cysteine + [Enzyme]-cysteine <=> [Enzyme]-S-sulfanylcysteine. [Enzyme]-cysteine + L-Cysteine <=> [Enzyme]-S-sulfanylcysteine + L-Alanine (R07460, EC 2.8.1.7). Catalysed by cysteine desulfurase: CL55_00014600.
  Phosphoenolpyruvate <=> Pyruvate. Nucleoside triphosphate + Pyruvate <=> NDP + Phosphoenolpyruvate (R02320, EC 2.7.1.40). Catalysed by pyruvate kinase: CL55_00017980.
  Oxaloacetate <=> L-Aspartate. L-Aspartate + H2O + Oxygen <=> Oxaloacetate + Ammonia + Hydrogen peroxide (R00357, EC 1.4.3.16). Catalysed by L-aspartate oxidase: CL55_00007090.
  2-Oxoglutarate <=> Succinyl-CoA. 2-Oxoglutarate + CoA + NAD+ <=> Succinyl-CoA + CO2 + NADH + H+ (R08549, EC 1.2.1.105). Catalysed by 2-oxoglutarate dehydrogenase E1 component: CL55_00009570; dihydrolipoyl dehydrogenase: CL55_00009590, CL55_00011460; 2-oxoglutarate dehydrogenase E2 component (dihydrolipoamide succinyltransferase): CL55_00009580.
  (3S)-Citramalyl-CoA <=> (S)-2-Methylmalate. Succinyl-CoA + (S)-2-Methylmalate <=> Succinate + (3S)-Citramalyl-CoA (R03154, EC 2.8.3.22). Catalysed by itaconate CoA-transferase: CL55_00012960.
  2-Methylpropanoyl-CoA <=> 2-Methylprop-2-enoyl-CoA. 2-Methylpropanoyl-CoA + Acceptor <=> 2-Methylprop-2-enoyl-CoA + Reduced acceptor (R02661, EC 1.3.8.7). Catalysed by acyl-CoA dehydrogenase: CL55_00012950.
  2-Methylprop-2-enoyl-CoA <=> (S)-3-Hydroxyisobutyryl-CoA. 2-Methylprop-2-enoyl-CoA + H2O <=> (S)-3-Hydroxyisobutyryl-CoA (R04224, EC 4.2.1.17). Catalysed by enoyl-CoA hydratase: CL55_00001520.
  (S)-3-Hydroxyisobutyrate <=> (S)-Methylmalonate semialdehyde. (S)-3-Hydroxyisobutyrate + NAD+ <=> (S)-Methylmalonate semialdehyde + NADH + H+ (R05066, EC 1.1.1.31). Catalysed by 3-hydroxyisobutyrate dehydrogenase: CL55_00012560.
  (S)-Methylmalonate semialdehyde <=> Propanoyl-CoA. (S)-Methylmalonate semialdehyde + CoA + NAD+ <=> Propanoyl-CoA + CO2 + NADH + H+ (R00935, EC 1.2.1.27). Catalysed by malonate-semialdehyde dehydrogenase (acetylating) / methylmalonate-semialdehyde dehydrogenase: CL55_00007710.
  (S)-Methylmalonate semialdehyde <=> L-3-Aminoisobutanoate. L-Alanine + (S)-Methylmalonate semialdehyde <=> Pyruvate + L-3-Aminoisobutanoate (R04187, EC 2.6.1.18). Catalysed by beta-alanine--pyruvate transaminase: CL55_00006820.
  3-Fumarylpyruvate <=> Fumarate + Pyruvate. 3-Fumarylpyruvate + H2O <=> Fumarate + Pyruvate (R01085, EC 3.7.1.20). Catalysed by fumarylpyruvate hydrolase: CL55_00012440.
  Itaconate <=> Itaconyl-CoA. ATP + Itaconate + CoA <=> ADP + Orthophosphate + Itaconyl-CoA (R02404, EC 6.2.1.5). Catalysed by succinyl-CoA synthetase alpha subunit: CL55_00018090; succinyl-CoA synthetase beta subunit: CL55_00018100.
  Itaconate <=> Itaconyl-CoA. Succinyl-CoA + Itaconate <=> Succinate + Itaconyl-CoA (R02407, EC 2.8.3.-). Catalysed by itaconate CoA-transferase: CL55_00012960.
  GTP <=> Guanosine 3'-diphosphate 5'-triphosphate. ATP + GTP <=> AMP + Guanosine 3'-diphosphate 5'-triphosphate (R00429, EC 2.7.6.5). Catalysed by GTP pyrophosphokinase: CL55_00009290; GTP diphosphokinase / guanosine-3',5'-bis(diphosphate) 3'-diphosphatase: CL55_00007300, CL55_00012160.
  Guanosine 3'-diphosphate 5'-triphosphate <=> Guanosine 3',5'-bis(diphosphate). Guanosine 3'-diphosphate 5'-triphosphate + H2O <=> Guanosine 3',5'-bis(diphosphate) + Orthophosphate (R03409, EC 3.6.1.11, 3.6.1.40). Catalysed by exopolyphosphatase / guanosine-5'-triphosphate,3'-diphosphate pyrophosphatase: CL55_00008080.
  Guanosine 3',5'-bis(diphosphate) <=> GDP. Guanosine 3',5'-bis(diphosphate) + H2O <=> GDP + Diphosphate (R00336, EC 3.1.7.2). Catalysed by GTP diphosphokinase / guanosine-3',5'-bis(diphosphate) 3'-diphosphatase: CL55_00007300, CL55_00012160.
  GDP <=> GTP. GTP + Pyruvate <=> GDP + Phosphoenolpyruvate (R00430, EC 2.7.1.40). Catalysed by pyruvate kinase: CL55_00017980.
  Xanthosine 5'-phosphate <=> Xanthosine. Xanthosine 5'-phosphate + H2O <=> Xanthosine + Orthophosphate (R02719, EC 3.1.3.5). Catalysed by 5'-nucleotidase: CL55_00018860; 5'/3'-nucleotidase: CL55_00011980.
  Xanthosine <=> Xanthine. Xanthosine + Orthophosphate <=> Xanthine + alpha-D-Ribose 1-phosphate (R02297, EC 2.4.2.1). Catalysed by purine/pyrimidine-nucleoside phosphorylase: CL55_00017380.
  dGTP <=> dGMP. dGTP + H2O <=> dGMP + Diphosphate (R01855, EC 3.6.1.-). Catalysed by XTP/dITP diphosphohydrolase: CL55_00007250.
  Deoxyguanosine <=> dGMP. dGMP + H2O <=> Deoxyguanosine + Orthophosphate (R01968, EC 3.1.3.5). Catalysed by 5'-nucleotidase: CL55_00018860; 5'/3'-nucleotidase: CL55_00011980.
  Dihydrofolate <=> Folate. Dihydrofolate + NAD+ <=> Folate + NADH + H+ (R02235, EC 1.5.1.3). Catalysed by dihydrofolate reductase: CL55_00015470.
  Folate <=> Tetrahydrofolate. Tetrahydrofolate + 2 NAD+ <=> Folate + 2 NADH + 2 H+ (R00937, EC 1.5.1.3). Catalysed by dihydrofolate reductase: CL55_00015470.
  Tetrahydrofolate <=> 10-Formyltetrahydrofolate. 10-Formyltetrahydrofolate + H2O <=> Formate + Tetrahydrofolate (R00944, EC 3.5.1.10). Catalysed by formyltetrahydrofolate deformylase: CL55_00006910.
  Folinic acid <=> 5,10-Methenyltetrahydrofolate. ATP + Folinic acid + H+ <=> ADP + Orthophosphate + 5,10-Methenyltetrahydrofolate (R02301, EC 6.3.3.2). Catalysed by 5-formyltetrahydrofolate cyclo-ligase: CL55_00019850.
  Tetrahydrofolate <=> 10-Formyltetrahydrofolate. L-Methionyl-tRNA + 10-Formyltetrahydrofolate <=> Tetrahydrofolate + N-Formylmethionyl-tRNA (R03940, EC 2.1.2.9). Catalysed by methionyl-tRNA formyltransferase: CL55_00005530, CL55_00014230, CL55_00014930, CL55_00020500.
  Tetrahydrofolate <=> 5,10-Methenyltetrahydrofolate. 5'-Phosphoribosylglycinamide + 5,10-Methenyltetrahydrofolate + H2O <=> 5'-Phosphoribosyl-N-formylglycinamide + Tetrahydrofolate (R04326, EC 2.1.2.2). Catalysed by phosphoribosylglycinamide formyltransferase 1: CL55_00017280.
  Folate <=> Tetrahydrofolate. Tetrahydrofolate + 2 NADP+ <=> Folate + 2 NADPH + 2 H+ (R00940, EC 1.5.1.3). Catalysed by dihydrofolate reductase: CL55_00015470.
  Dihydrofolate <=> Folate. Dihydrofolate + NADP+ <=> Folate + NADPH + H+ (R02236, EC 1.5.1.3). Catalysed by dihydrofolate reductase: CL55_00015470.
  Thiosulfate <=> Sulfite. Thiosulfate + Cyanide ion <=> Sulfite + Thiocyanate (R01931, EC 2.8.1.1). Catalysed by thiosulfate/3-mercaptopyruvate sulfurtransferase: CL55_00017030.
  P1,P4-Bis(5'-adenosyl)tetraphosphate <=> ADP. P1,P4-Bis(5'-adenosyl)tetraphosphate + H2O <=> 2 ADP (R00125, EC 3.6.1.41). Catalysed by bis(5'-nucleosyl)-tetraphosphatase (symmetrical): CL55_00002450.
  AMP <=> Adenosine. ATP + Adenosine <=> ADP + AMP (R00185, EC 2.7.1.20). Catalysed by adenosine kinase: CL55_00002120.
  Adenosine <=> Adenine. Adenosine + Orthophosphate <=> Adenine + alpha-D-Ribose 1-phosphate (R01561, EC 2.4.2.1). Catalysed by purine-nucleoside/S-methyl-5'-thioadenosine phosphorylase / adenosine deaminase: CL55_00010280; purine/pyrimidine-nucleoside phosphorylase: CL55_00017380.
  AMP <=> Adenine. AMP + Diphosphate <=> Adenine + 5-Phospho-alpha-D-ribose 1-diphosphate (R00190, EC 2.4.2.7). Catalysed by adenine phosphoribosyltransferase: CL55_00009870.
  dATP <=> dADP. dATP + Pyruvate <=> dADP + Phosphoenolpyruvate (R01138, EC 2.7.1.40). Catalysed by pyruvate kinase: CL55_00017980.
  dADP <=> dAMP. ATP + dAMP <=> ADP + dADP (R01547, EC 2.7.4.3). Catalysed by adenylate kinase: CL55_00002920.
  dAMP <=> Deoxyadenosine. dAMP + H2O <=> Deoxyadenosine + Orthophosphate (R02088, EC 3.1.3.5). Catalysed by 5'-nucleotidase: CL55_00018860; 5'/3'-nucleotidase: CL55_00011980.
  Cob(I)yrinate a,c diamide <=> Adenosyl cobyrinate a,c diamide. Cob(I)yrinate a,c diamide + ATP <=> Adenosyl cobyrinate a,c diamide + Triphosphate (R05220, EC 2.5.1.17). Catalysed by cob(I)alamin adenosyltransferase: CL55_00017650.
  Phytyl diphosphate <=> Geranylgeranyl diphosphate. Geranylgeranyl diphosphate + 3 H+ + 3 NADPH <=> Phytyl diphosphate + 3 NADP+ (R02063, EC 1.3.1.83). Catalysed by geranylgeranyl diphosphate/geranylgeranyl-bacteriochlorophyllide a reductase: CL55_00013270.
  1-(5'-Phosphoribosyl)-5-amino-4-imidazolecarboxamide <=> 5-Amino-4-imidazolecarboxyamide. 1-(5'-Phosphoribosyl)-5-amino-4-imidazolecarboxamide + Diphosphate <=> 5-Amino-4-imidazolecarboxyamide + 5-Phospho-alpha-D-ribose 1-diphosphate (R04378, EC 2.4.2.7). Catalysed by adenine phosphoribosyltransferase: CL55_00009870.
  all-trans-Neurosporene <=> Chloroxanthin. all-trans-Neurosporene + H2O <=> Chloroxanthin (R07532, EC 4.2.1.131). Catalysed by carotenoid 1,2-hydratase: CL55_00013480.
  Chloroxanthin <=> 3,4-Dihydrospheroidene. Chloroxanthin + S-Adenosyl-L-methionine <=> 3,4-Dihydrospheroidene + S-Adenosyl-L-homocysteine (R07533, EC 2.1.1.210). Catalysed by demethylspheroidene O-methyltransferase: CL55_00013610.
  Chloroxanthin <=> Demethylspheroidene (R07534, EC 1.3.99.27). Catalysed by 1-hydroxycarotenoid 3,4-desaturase: CL55_00013470.
  Demethylspheroidene <=> Spheroidene. Demethylspheroidene + S-Adenosyl-L-methionine <=> Spheroidene + S-Adenosyl-L-homocysteine (R07535, EC 2.1.1.210). Catalysed by demethylspheroidene O-methyltransferase: CL55_00013610.
  Spheroidene <=> Hydroxyspheroidene. Spheroidene + H2O <=> Hydroxyspheroidene (R07536, EC 4.2.1.131). Catalysed by carotenoid 1,2-hydratase: CL55_00013480.
  Spheroidenone <=> Hydroxyspheroidenone. Spheroidenone + H2O <=> Hydroxyspheroidenone (R07539, EC 4.2.1.131). Catalysed by carotenoid 1,2-hydratase: CL55_00013480.
  Dimethylallyl diphosphate <=> tRNA containing 6-isopentenyladenosine. Dimethylallyl diphosphate + tRNA adenine <=> Diphosphate + tRNA containing 6-isopentenyladenosine (R01122, EC 2.5.1.75). Catalysed by tRNA dimethylallyltransferase: CL55_00017450.
  3-Methyl-2-oxobutanoic acid <=> L-Valine. L-Valine + Pyruvate <=> 3-Methyl-2-oxobutanoic acid + L-Alanine (R01215, EC 2.6.1.66). Catalysed by alanine-synthesizing transaminase: CL55_00014880.
  D-Fructose 1-phosphate <=> Glycerone phosphate. D-Fructose 1-phosphate <=> Glycerone phosphate + D-Glyceraldehyde (R02568, EC 4.1.2.13). Catalysed by fructose-bisphosphate aldolase, class II: CL55_00017970.
  D-Mannose <=> D-Mannose 6-phosphate. Protein N(pi)-phospho-L-histidine + D-Mannose <=> Protein histidine + D-Mannose 6-phosphate (R02630, EC 2.7.1.191). Catalysed by mannose PTS system EIIA component: CL55_00019380.
  CTP <=> CMP. CTP + H2O <=> CMP + Diphosphate (R00515, EC 3.6.1.-). Catalysed by nucleoside triphosphate pyrophosphatase: CL55_00005270.
  CMP <=> Cytidine. CMP + H2O <=> Cytidine + Orthophosphate (R00511, EC 3.1.3.5). Catalysed by 5'-nucleotidase: CL55_00018860; 5'/3'-nucleotidase: CL55_00011980.
  Cytidine <=> Cytosine. Cytidine + Orthophosphate <=> Cytosine + alpha-D-Ribose 1-phosphate (R02296, EC 2.4.2.2). Catalysed by purine/pyrimidine-nucleoside phosphorylase: CL55_00017380.
  CDP <=> CMP. ATP + CMP <=> ADP + CDP (R00512, EC 2.7.4.25). Catalysed by CMP/dCMP kinase: CL55_00015800.
  dCTP <=> dUTP. dCTP + H2O <=> dUTP + Ammonia (R02325, EC 3.5.4.13). Catalysed by dCTP deaminase: CL55_00005590.
  dUDP <=> dUMP. ATP + dUMP <=> ADP + dUDP (R02098, EC 2.7.4.9). Catalysed by dTMP kinase: CL55_00010660.
  L-Serine <=> 5,10-Methylenetetrahydromethanopterin. L-Serine + 5,6,7,8-Tetrahydromethanopterin <=> 5,10-Methylenetetrahydromethanopterin + Glycine + H2O (R09099, EC 2.1.2.1). Catalysed by glycine hydroxymethyltransferase: CL55_00002890.
  D-Glycerate <=> 2-Hydroxy-3-oxopropanoate. D-Glycerate + NAD+ <=> 2-Hydroxy-3-oxopropanoate + NADH + H+ (R01745, EC 1.1.1.60). Catalysed by 2-hydroxy-3-oxopropionate reductase: CL55_00010590.
  D-Glycerate <=> 2-Hydroxy-3-oxopropanoate. D-Glycerate + NADP+ <=> 2-Hydroxy-3-oxopropanoate + NADPH + H+ (R01747, EC 1.1.1.60). Catalysed by 2-hydroxy-3-oxopropionate reductase: CL55_00010590.
  N-Acetyl-D-glucosamine <=> N-Acetyl-alpha-D-glucosamine 1-phosphate. N-Acetyl-D-glucosamine + ATP <=> N-Acetyl-alpha-D-glucosamine 1-phosphate + ADP (R08968, EC 2.7.1.162, 2.7.1.-). Catalysed by N-acetylmuramate 1-kinase: CL55_00018560.
  Chitobiose <=> N-Acetyl-D-glucosamine. Chitobiose + H2O <=> 2 N-Acetyl-D-glucosamine (R00022, EC 3.2.1.52). Catalysed by beta-N-acetylhexosaminidase: CL55_00015110.
  Uroporphyrinogen I <=> Coproporphyrinogen I. Uroporphyrinogen I <=> Coproporphyrinogen I + 4 CO2 (R04972, EC 4.1.1.37). Catalysed by uroporphyrinogen decarboxylase: CL55_00000240.
  Protoporphyrin <=> Magnesium protoporphyrin. ATP + Protoporphyrin + Magnesium cation + H2O <=> ADP + Orthophosphate + Magnesium protoporphyrin + 2 H+ (R03877, EC 6.6.1.1). Catalysed by magnesium chelatase subunit H: CL55_00013400; magnesium chelatase subunit D: CL55_00013660; magnesium chelatase subunit I: CL55_00013670.
  Magnesium protoporphyrin <=> Magnesium protoporphyrin monomethyl ester. S-Adenosyl-L-methionine + Magnesium protoporphyrin <=> S-Adenosyl-L-homocysteine + Magnesium protoporphyrin monomethyl ester (R04237, EC 2.1.1.11). Catalysed by magnesium-protoporphyrin O-methyltransferase: CL55_00013380.
  Links NADPH + Magnesium protoporphyrin monomethyl ester and NADP+ + Divinylprotochlorophyllide. Magnesium protoporphyrin monomethyl ester + 3 NADPH + 3 H+ + 3 Oxygen <=> Divinylprotochlorophyllide + 3 NADP+ + 5 H2O (R10068, EC 1.14.13.81). Catalysed by magnesium-protoporphyrin IX monomethyl ester (oxidative) cyclase: CL55_00013320.
  Chlorophyllide <=> Chlorophyll a. Chlorophyllide + Phytyl diphosphate <=> Chlorophyll a + Diphosphate (R06284, EC 2.5.1.62). Catalysed by chlorophyll/bacteriochlorophyll a synthase: CL55_00013290.
  Protochlorophyllide <=> Chlorophyllide. Chlorophyllide + Oxidized ferredoxin + 2 ADP + 2 Orthophosphate <=> Protochlorophyllide + Reduced ferredoxin + 2 ATP + 2 H2O (R06282, EC 1.3.7.7). Catalysed by light-independent protochlorophyllide reductase subunit L: CL55_00013390; light-independent protochlorophyllide reductase subunit N: CL55_00013420; light-independent protochlorophyllide reductase subunit B: CL55_00013410.
  Heme <=> Heme O. Heme + H2O + trans,trans-Farnesyl diphosphate <=> Heme O + Diphosphate (R07411, EC 2.5.1.141). Catalysed by heme o synthase: CL55_00019160.
  Heme O <=> Heme A. Heme O + H2O + 2 Acceptor <=> Heme A + 2 Reduced acceptor (R07412, EC 1.17.99.9). Catalysed by heme a synthase: CL55_00019170.
  Hydroxyproline <=> L-1-Pyrroline-3-hydroxy-5-carboxylate. Hydroxyproline + NAD+ <=> L-1-Pyrroline-3-hydroxy-5-carboxylate + NADH + H+ (R03291, EC 1.5.1.2). Catalysed by pyrroline-5-carboxylate reductase: CL55_00017700.
  Hydroxyproline <=> L-1-Pyrroline-3-hydroxy-5-carboxylate. Hydroxyproline + NADP+ <=> L-1-Pyrroline-3-hydroxy-5-carboxylate + NADPH + H+ (R03293, EC 1.5.1.2). Catalysed by pyrroline-5-carboxylate reductase: CL55_00017700.
  alpha-D-Ribose 1-phosphate <=> D-Ribose 5-phosphate (R01057, EC 5.4.2.2). Catalysed by phosphomannomutase / phosphoglucomutase: CL55_00007120.
  UMP <=> UTP. UTP + H2O <=> UMP + Diphosphate (R00662, EC 3.6.1.-). Catalysed by nucleoside triphosphate pyrophosphatase: CL55_00005270.
  UMP <=> Uridine. UMP + H2O <=> Uridine + Orthophosphate (R00963, EC 3.1.3.5). Catalysed by 5'-nucleotidase: CL55_00018860; 5'/3'-nucleotidase: CL55_00011980.
  UMP <=> Uracil. UMP + Diphosphate <=> Uracil + 5-Phospho-alpha-D-ribose 1-diphosphate (R00966, EC 2.4.2.9). Catalysed by pyrimidine operon attenuation protein / uracil phosphoribosyltransferase: CL55_00002500.
  Thiamin diphosphate <=> Thiamin monophosphate. Thiamin diphosphate + H2O <=> Thiamin monophosphate + Orthophosphate (R00615, EC 3.6.1.-). Catalysed by ribosome biogenesis GTPase / thiamine phosphate phosphatase: CL55_00015540.
  Thiamin diphosphate <=> Thiamin triphosphate. Thiamin diphosphate + ADP <=> Thiamin triphosphate + AMP (R11319, EC 2.7.4.3). Catalysed by adenylate kinase: CL55_00002920.
  Inositol 1-phosphate <=> myo-Inositol. Inositol 1-phosphate + H2O <=> myo-Inositol + Orthophosphate (R01185, EC 3.1.3.25). Catalysed by myo-inositol-1(or 4)-monophosphatase: CL55_00009710.
  Menaquinone <=> Menaquinol. Menaquinone + H+ + NADH <=> Menaquinol + NAD+ (R02964, EC 1.6.5.2). Catalysed by NAD(P)H dehydrogenase (quinone): CL55_00009200.
  2-Polyprenyl-6-methoxyphenol <=> 2-Polyprenyl-6-methoxy-1,4-benzoquinone. 2-Polyprenyl-6-methoxyphenol + Oxygen <=> 2-Polyprenyl-6-methoxy-1,4-benzoquinone + H2O (R08773, EC 1.14.13.-). Catalysed by 2-octaprenyl-6-methoxyphenol hydroxylase: CL55_00018590.
  2-Polyprenyl-6-methoxy-1,4-benzoquinone <=> 2-Polyprenyl-3-methyl-6-methoxy-1,4-benzoquinone. 2-Polyprenyl-6-methoxy-1,4-benzoquinone + S-Adenosyl-L-methionine <=> 2-Polyprenyl-3-methyl-6-methoxy-1,4-benzoquinone + S-Adenosyl-L-homocysteine (R08774). Catalysed by demethylmenaquinone methyltransferase / 2-methoxy-6-polyprenyl-1,4-benzoquinol methylase: CL55_00018820.
  2-Polyprenyl-3-methyl-6-methoxy-1,4-benzoquinone <=> 2-Polyprenyl-3-methyl-5-hydroxy-6-methoxy-1,4-benzoquinone. 2-Polyprenyl-3-methyl-6-methoxy-1,4-benzoquinone + Reduced acceptor + Oxygen <=> 2-Polyprenyl-3-methyl-5-hydroxy-6-methoxy-1,4-benzoquinone + Acceptor + H2O (R08775, EC 1.14.13.-). Catalysed by 3-demethoxyubiquinol 3-hydroxylase: CL55_00001580, CL55_00008390.
  meso-2,6-Diaminoheptanedioate <=> UDP-N-acetylmuramoyl-L-alanyl-gamma-D-glutamyl-meso-2,6-diaminopimelate. ATP + UDP-N-acetylmuramoyl-L-alanyl-D-glutamate + meso-2,6-Diaminoheptanedioate <=> ADP + Orthophosphate + UDP-N-acetylmuramoyl-L-alanyl-gamma-D-glutamyl-meso-2,6-diaminopimelate (R02788, EC 6.3.2.13). Catalysed by UDP-N-acetylmuramoyl-L-alanyl-D-glutamate--2,6-diaminopimelate ligase: CL55_00001630.
